Nicotinate and nicotinamide metabolism in Mycobacterium tuberculosis RGTB327
Subsystem of Path2Models BMID000000141566, a genome-scale metabolic model of Mycobacterium tuberculosis RGTB327. It holds 17 reactions and 14 genes.
The model assigns no subsystems; reactions are grouped by the KEGG pathway of their KEGG reaction, so a group may be only a fragment of its pathway. Arrows are two-way because the pipeline did not curate directions.

1. L-aspartate:oxygen oxidoreductase, EC 1.4.3.16
   H(+) + hydrogen peroxide + Iminoaspartate <-> dioxygen + L-aspartate(1-)  (intracellular)
   Genes: MRGA327_09920

2. L-aspartate:NADP+ oxidoreductase (deaminating), EC 1.4.1.21
   H(+) + H(+) + Iminoaspartate + NADPH <-> L-aspartate(1-) + NADP(+)  (intracellular)
   Genes: MRGA327_09920

3. L-aspartate:NAD+ oxidoreductase (deaminating), EC 1.4.1.21
   H(+) + H(+) + NADH(2-) + Iminoaspartate <-> L-aspartate(1-) + NAD(+)  (intracellular)
   Genes: MRGA327_09920

4. Deamido-NAD+:L-glutamine amido-ligase (AMP-forming), EC 6.3.1.5, 6.3.5.1
   H2O + ATP + deamido-NAD(2-) + L-glutamine zwitterion <-> H(+) + diphosphate(3-) + AMP + NAD(+) + L-glutamate  (intracellular)
   Genes: MRGA327_15040

5. NAD+ phosphohydrolase, EC 3.6.1.22, 3.6.1.9, 6.5.1.2
   H2O + NAD(+) <-> 2 H(+) + AMP + beta-nicotinamide D-ribonucleotide  (intracellular)
   Genes: MRGA327_19670

6. ATP:nicotinamide-nucleotide adenylyltransferase, EC 2.7.7.1, 2.7.7.18
   H(+) + ATP + beta-nicotinamide D-ribonucleotide <-> diphosphate(3-) + NAD(+)  (intracellular)
   Genes: MRGA327_14935

7. ATP:NAD+ 2'-phosphotransferase, EC 2.7.1.23
   H(+) + NADP(+) + ADP <-> ATP + NAD(+)  (intracellular)
   Genes: MRGA327_10525 or MRGA327_00995 or MRGA327_01000 or MRGA327_01005 or MRGA327_16640

8. NADPH:NAD+ oxidoreductase, EC 1.6.1.1, 1.6.1.2
   NADPH + NAD(+) <-> NADH(2-) + NADP(+)  (intracellular)
   Genes: MRGA327_16640 or MRGA327_00995 or MRGA327_01000 or MRGA327_01005 or MRGA327_10525

9. deamido-NAD+:ammonia ligase (AMP-forming), EC 6.3.1.5, 6.3.5.1
   H(+) + diphosphate(3-) + AMP + NAD(+) <-> NH4(+) + ATP + deamido-NAD(2-)  (intracellular)
   Genes: MRGA327_15040

10. Deamino-NAD+ nucleotidohydrolase, EC 3.6.1.22, 3.6.1.9
   H2O + deamido-NAD(2-) <-> 2 H(+) + AMP + nicotinate beta-D-ribonucleotide  (intracellular)
   Genes: MRGA327_19670

11. Nicotinate-nucleotide:pyrophosphate phosphoribosyltransferase (carboxylating), EC 2.4.2.19
   2 H(+) + 5-phosphoribosyl diphosphate + quinolinate(2-) <-> diphosphate(3-) + CO(2) + nicotinate beta-D-ribonucleotide  (intracellular)
   Genes: MRGA327_09925

12. ATP:nicotinamide-nucleotide adenylyltransferase, EC 2.7.7.1, 2.7.7.18
   H(+) + nicotinate beta-D-ribonucleotide + ATP <-> diphosphate(3-) + deamido-NAD(2-)  (intracellular)
   Genes: MRGA327_14935

13. Nicotinate D-ribonucleotide:diphosphate phosphoribosyltransferase, EC 2.4.2.11
   H(+) + nicotinate + 5-phosphoribosyl diphosphate <-> diphosphate(3-) + nicotinate beta-D-ribonucleotide  (intracellular)
   Genes: MRGA327_03615

14. Nicotinamide amidohydrolase, EC 3.5.1.19
   H2O + nicotinamide <-> NH4(+) + nicotinate  (intracellular)
   Genes: MRGA327_12565

15. Nicotinate D-ribonucleoside:orthophosphate ribosyltransferase, EC 2.4.2.1
   H(+) + nicotinate + alpha-D-ribose 1-phosphate(2-) <-> beta-D-ribosylnicotinate + phosphate  (intracellular)
   Genes: MRGA327_20365

16. N-ribosylnicotinamide ribohydrolase, EC 3.2.2.1, 3.2.2.3
   H(+) + nicotinamide + beta-D-ribose <-> beta-nicotinamide D-riboside + H2O  (intracellular)
   Genes: MRGA327_20945

17. N-Ribosylnicotinamide:orthophosphate ribosyltransferase, EC 2.4.2.1
   H(+) + nicotinamide + alpha-D-ribose 1-phosphate(2-) <-> beta-nicotinamide D-riboside + phosphate  (intracellular)
   Genes: MRGA327_20365

Genes: MRGA327_19670, MRGA327_09920, MRGA327_09925, MRGA327_20365, MRGA327_14935, MRGA327_15040, MRGA327_03615, MRGA327_12565, MRGA327_20945, MRGA327_10525, MRGA327_00995, MRGA327_01000, MRGA327_01005, MRGA327_16640